Cardiolipin Biosynthesis CL(i-12:0/i-12:0/i-15:0/22:0) (SMP0376409)

Organism: Homo sapiens
Category: Metabolite Pathway / Metabolic

Description
Cardiolipin (CL) is an important component of the inner mitochondrial membrane where it constitutes about 20% of the total lipid composition. It is essential for the optimal function of numerous enzymes that are involved in mitochondrial energy metabolism (Wikipedia). Cardiolipin biosynthesis occurs mainly in the mitochondria, but there also exists an alternative synthesis route for CDP-diacylglycerol that takes place in the endoplasmic reticulum. This second route may supplement this pathway. All membrane-localized enzymes are coloured dark green in the image. First, dihydroxyacetone phosphate (or glycerone phosphate) from glycolysis is used by the cytosolic enzyme glycerol-3-phosphate dehydrogenase [NAD(+)] to synthesize sn-glycerol 3-phosphate. Second, the mitochondrial outer membrane enzyme glycerol-3-phosphate acyltransferase esterifies an acyl-group to the sn-1 position of sn-glycerol 3-phosphate to form 1-acyl-sn-glycerol 3-phosphate (lysophosphatidic acid or LPA). Third, the enzyme 1-acyl-sn-glycerol-3-phosphate acyltransferase converts LPA into phosphatidic acid (PA or 1,2-diacyl-sn-glycerol 3-phosphate) by esterifying an acyl-group to the sn-2 position of the glycerol backbone. PA is then transferred to the inner mitochondrial membrane to continue cardiolipin synthesis. Fourth, magnesium-dependent phosphatidate cytidylyltransferase catalyzes the conversion of PA into CDP-diacylglycerol. Fifth, CDP-diacylglycerol--glycerol-3-phosphate 3-phosphatidyltransferase synthesizes phosphatidylglycerophosphate (PGP). Sixth, phosphatidylglycerophosphatase and protein-tyrosine phosphatase dephosphorylates PGP to form phosphatidylglycerol (PG). Last, cardiolipin synthase catalyzes the synthesis of cardiolipin by transferring a phosphatidyl group from a second CDP-diacylglycerol to PG. It requires a divalent metal cation cofactor.

Proteins
Glycerol-3-phosphate dehydrogenase [NAD(+)], cytoplasmic (GPD1, P21695); 1-Acyl-sn-glycerol-3-phosphate acyltransferase epsilon (AGPAT5, Q9NUQ2); Phosphatidate cytidylyltransferase 2 (CDS2, O95674); CDP-diacylglycerol--glycerol-3-phosphate 3-phosphatidyltransferase, mitochondrial (PGS1, Q32NB8); Phosphatidylglycerophosphatase and protein-tyrosine phosphatase 1 (PTPMT1, Q8WUK0); Cardiolipin synthase (CRLS1, Q9UJA2); Glycerol-3-phosphate acyltransferase

Genes in the diagram
GPAM

Metabolites
CDP-DG(i-12:0/i-12:0); Coenzyme A; Cytidine monophosphate; Cytidine triphosphate; Dihydroxyacetone phosphate; Glycerol 3-phosphate; Hydrogen Ion; Isododecanoyl-CoA; LysoPA(i-12:0/0:0); NAD; NADH; PA(i-12:0/i-12:0); PG(16:0/16:0); PGP(i-12:0/i-12:0); Phosphate; Pyrophosphate; Water

Reactions among these elements
1. Dihydroxyacetone phosphate + NADH => Glycerol 3-phosphate + NAD; enzyme: Glycerol-3-phosphate dehydrogenase [NAD(+)], cytoplasmic (GPD1)
2. Isododecanoyl-CoA + Glycerol 3-phosphate => Coenzyme A + LysoPA(i-12:0/0:0); enzyme: Glycerol-3-phosphate acyltransferase (GPAM)
3. LysoPA(i-12:0/0:0) + Isododecanoyl-CoA => PA(i-12:0/i-12:0) + Coenzyme A; enzyme: 1-Acyl-sn-glycerol-3-phosphate acyltransferase epsilon (AGPAT5)
4. Cytidine triphosphate + PA(i-12:0/i-12:0) => Pyrophosphate + CDP-DG(i-12:0/i-12:0); enzyme: Phosphatidate cytidylyltransferase 2 (CDS2)
5. CDP-DG(i-12:0/i-12:0) + Glycerol 3-phosphate => PGP(i-12:0/i-12:0) + Cytidine monophosphate; enzyme: CDP-diacylglycerol--glycerol-3-phosphate 3-phosphatidyltransferase, mitochondrial (PGS1)

References
PMID 16678169, PMID 21173190, PMID 22409430, PMID 18238778, PMID 16460752, PMID 24549054, PMID 7772607, PMID 14702039, PMID 17974005